One subsystem of AGORA2 Escherichia coli 199900 1, a genome-scale metabolic model of Escherichia coli 199900 1, version 2.01: 20 reactions and 40 genes.

- 2-Hydroxy-3-oxoadipate + CO2 <=> 2-Oxoglutarate + glyoxylate + H+ in the cytosol. 2-Hydroxy-3-oxoadipate glyoxylate-lyase (carboxylating), encoded by EC1999001_RS20410.
- 2 glyoxylate + H+ => 2-Hydroxy-3-oxopropanoate + CO2 in the cytosol. glyoxalate carboligase (EC 4.1.1.47), encoded by WP_001096881.1 or EC1999001_RS19120. MetaNetX MNXR2736.
- 3-hydroxypyruvate <=> 2-Hydroxy-3-oxopropanoate in the cytosol. hydroxypyruvate isomerase (EC 5.3.1.22), encoded by WP_000943556.1 or EC1999001_RS19115 or EC1999001_RS08795. MetaNetX MNXR3014.
- 2-Hydroxy-3-oxopropanoate + H+ + NADH => D-glycerate + NAD+ in the cytosol. tartronate semialdehyde reductase irreversible, encoded by (EC1999001_RS06710 or WP_001739143.1 or WP_024168468.1 or EC1999001_RS19110) or (EC1999001_RS06710 or WP_001739143.1 or EC1999001_RS19110 or WP_024168468.1).
- ATP + D-glycerate => D-Glycerate 2-phosphate + ADP + H+ in the cytosol. Glycerate Kinase (EC 2.7.1.165, 2.7.1.31), encoded by EC1999001_RS13475 or EC1999001_RS10540 or WP_001362580.1. KEGG R08572; MetaNetX MNXR100329.
- 2-Hydroxy-3-oxopropanoate + H+ + NADPH <=> D-glycerate + NADP+ in the cytosol. tartronate semialdehyde reductase, NADP (EC 1.1.1.60), encoded by (WP_024168468.1 or EC1999001_RS19110 or WP_001739143.1 or EC1999001_RS06710) or (WP_024168468.1 or EC1999001_RS19110 or EC1999001_RS06710 or WP_001739143.1). MetaNetX MNXR6034.
- glyoxylate + H2O + NAD+ => 2 H+ + NADH + oxalate(2-) in the cytosol. Glyoxylate Oxidase, encoded by WP_000153502.1 or WP_000115944.1 or WP_000183978.1 or WP_001075711.1. MetaNetX MNXR100304.
- CoA + H+ + L-malate <=> Acetyl-CoA + glyoxylate + H2O in the cytosol. Glyoxylate synthase, reversible (EC 2.3.3.9), encoded by 1116130.3.3409_45.peg or 1116130.3.4541_44.peg. MetaNetX MNXR3388.
- Formate + NAD+ => CO2 + NADH in the cytosol. Formate Dehydrogenase (EC 1.2.1.2), encoded by EC1999001_RS14265 or (EC1999001_RS14280 or EC1999001_RS14275) or EC1999001_RS14270 or EC1999001_RS14140 or (EC1999001_RS02810 or EC1999001_RS02815) or EC1999001_RS02825 or EC1999001_RS02820 or EC1999001_RS02805. Rhea 15988; KEGG R00519; MetaNetX MNXR99475.
- glycolaldehyde + H2O + NAD+ <=> glycolate + 2 H+ + NADH in the cytosol. Glycolaldehyde dehydrogenase (EC 1.2.1.21), encoded by EC1999001_RS14570. MetaNetX MNXR2565.
- glycolate + O2 => glyoxylate + Hydrogen peroxide in the cytosol. Glycolate oxidase (EC 1.1.3.15), encoded by unknown gene and EC1999001_RS07480. Rhea 25314; KEGG R00475; MetaNetX MNXR100338.
- glycolate + Ubiquinone-8 => glyoxylate + Ubiquinol-8 in the cytosol. Glycolate oxidase (EC 1.1.3.15), encoded by EC1999001_RS07490 and EC1999001_RS07485 and EC1999001_RS07480. MetaNetX MNXR55600.
- glycolate + Menaquinone 8 => glyoxylate + Menaquinol 8 in the cytosol. Glycolate oxidase (EC 1.1.3.15), encoded by EC1999001_RS07490 and EC1999001_RS07485 and EC1999001_RS07480. MetaNetX MNXR69173.
- 2-Demethylmenaquinone 8 + glycolate => 2-Demethylmenaquinol 8 + glyoxylate in the cytosol. Glycolate oxidase (EC 1.1.3.15), encoded by EC1999001_RS07490 and EC1999001_RS07485 and EC1999001_RS07480. MetaNetX MNXR69174.
- H+ + (S)-lactaldehyde + NADH <=> (S)-propane-1,2-diol + NAD+ in the cytosol. lacaldehyde reductase (S-propane-1,2-diol forming) (EC 1.1.1.77), encoded by (WP_000013588.1 or EC1999001_RS08440) or (EC1999001_RS08440 or WP_000013588.1). Rhea 15936; KEGG R02258; MetaNetX MNXR95714.
- 2-phosphonatoglycolate(3-) + H2O => glycolate + phosphate in the cytosol. Phosphoglycolate Phosphatase (EC 3.1.3.18), encoded by WP_001031729.1 or EC1999001_RS05555. MetaNetX MNXR4193.
- H+ + L-tartrate => CO2 + D-glycerate in the cytosol. (R,R)-tartrate carboxy-lyase (D-glycerate-forming), irreversible, encoded by EC1999001_RS12660 and EC1999001_RS12660.
- L-tartrate => H2O + Oxaloacetate in the cytosol. L(+)-tartrate dehydratase (EC 4.2.1.32), encoded by EC1999001_RS07025 or EC1999001_RS07030. MetaNetX MNXR8544.
- NAD+ + L-tartrate <=> H+ + NADH + Oxaloglycolate in the cytosol. tartrate dehydrogenase (EC 1.1.1.93), encoded by (EC1999001_RS12660 and EC1999001_RS12660) or EC1999001_RS12660. MetaNetX MNXR93883.
- NAD+ + meso-Tartrate <=> H+ + NADH + Oxaloglycolate in the cytosol. meso-Tartaric acid:NAD+ oxidoreductase (EC 1.1.1.93), encoded by (EC1999001_RS12660 and EC1999001_RS12660) or EC1999001_RS12660. MetaNetX MNXR7120.

Subsystem: Glyoxylate and dicarboxylate metabolism